One subsystem of myb71 (jotech/gapseq), a genome-scale metabolic model of an organism or community that the file does not name: 5 reactions and 1 gene.

reaction | equation | compartment | EC | gene rule | PMID
GTP 7,8-8,9-dihydrolase | H2O + GTP → 2 H+ + Formate + 7,8-Dihydroneopterin 3'-triphosphate | cytosol | 3.5.4.16 | MYb71_1_1344 | -
formamidopyrimidine nucleoside triphosphate amidohydrolase | H2O + Formamidopyrimidine nucleoside triphosphate ⇌ H+ + Formate + 2,5-Diaminopyrimidine nucleoside triphosphate | cytosol | 3.5.4.16 | MYb71_1_1344 | -
2,5-Diaminopyrimidine nucleoside triphosphate mutase | 2,5-Diaminopyrimidine nucleoside triphosphate ⇌ 2,5-Diamino-6-(5'-triphosphoryl-3',4'-trihydroxy-2'-oxopentyl)- amino-4-oxopyrimidine | cytosol | 3.5.4.16 | MYb71_1_1344 | -
2-Amino-4-hydroxy-6-(erythro-1,2,3-trihydroxypropyl) dihydropteridine triphosphate hydrolase | 2,5-Diamino-6-(5'-triphosphoryl-3',4'-trihydroxy-2'-oxopentyl)- amino-4-oxopyrimidine → H2O + 7,8-Dihydroneopterin 3'-triphosphate | cytosol | 3.5.4.16 | MYb71_1_1344 | -
GTP 8,9-hydrolase | H2O + GTP → H+ + Formamidopyrimidine nucleoside triphosphate | cytosol | 3.5.4.16 | MYb71_1_1344 | -

Subsystem: preQ0 biosynthesis